Model Exported from COBRA Toolbox (emilpaulitz/PCM): MetaCyc:flavin biosynthesis I (bacteria and plants)
Organism: an organism or community that the file does not name
5 reactions and 14 genes.

1. GTP 7,8-8,9-dihydrolase (diphosphate-forming), EC 3.5.4.25
   4 H2O, water + Guanosine triphosphate ⇌ 2 Orthophosphate + Formate + H+, proton + 2,5-Diamino-6-(5-phospho-D-ribosylamino)pyrimidin-4(3H)-one  (chloroplast)
   Genes: CFC21_002942 or CFC21_012572 or CFC21_083505 or CFC21_088180 or CFC21_092650 or CFC21_099241 or CFC21_104283 or lcl_CM022226.1_prot_KAF7079246.1_2625 or lcl_CM022226.1_prot_KAF7079247.1_2624 or lcl_CM022227.1_prot_KAF7084598.1_2939 or lcl_CM022228.1_prot_KAF7089766.1_2384

2. 5-amino-6-(5-phospho-D-ribitylamino)uracil phosphohydrolase, EC 3.1.3.104
   H2O, water + 5-Amino-6-(5'-phospho-D-ribitylamino)uracil ⇌ Orthophosphate + 2 H+, proton + 5-Amino-6-(1-D-ribitylamino)uracil  (chloroplast)
   Genes: CFC21_053853 or CFC21_056025 or CFC21_060033

3. diaminohydroxyphosphoribosylaminopyrimidine deaminase; 3.5.4.26
   H2O, water + H+, proton + 2,5-Diamino-6-(5-phospho-D-ribosylamino)pyrimidin-4(3H)-one → Ammonia + 5-Amino-6-(5'-phosphoribosylamino)uracil  (chloroplast)

4. aminodioxyphosphoribosylaminopyrimidine reductase; 1.1.1.193
   NADPH + H+, proton + 5-Amino-6-(5'-phosphoribosylamino)uracil → NADP+ + 5-Amino-6-(5'-phospho-D-ribitylamino)uracil  (chloroplast)

5. riboflavin synthase; 2.5.1.9
   2 6,7-Dimethyl-8-(D-ribityl)lumazine → 5-Amino-6-(1-D-ribitylamino)uracil + Riboflavin  (chloroplast)

Genes: CFC21_002942, CFC21_012572, CFC21_083505, CFC21_088180, CFC21_092650, CFC21_099241, CFC21_104283, lcl_CM022226.1_prot_KAF7079246.1_2625, lcl_CM022226.1_prot_KAF7079247.1_2624, lcl_CM022227.1_prot_KAF7084598.1_2939, lcl_CM022228.1_prot_KAF7089766.1_2384, CFC21_053853, CFC21_056025, CFC21_060033